Path2Models BMID000000140425: Fructose and mannose metabolism
Organism: Gramella forsetii (strain KT0803)
19 reactions and 45 genes.
The model assigns no subsystems; reactions are grouped by the KEGG pathway of their KEGG reaction, so a group may be only a fragment of its pathway. Arrows are two-way because the pipeline did not curate directions.

1. D-fructose-1,6-bisphosphate D-glyceraldehyde-3-phosphate-lyase (glycerone-phosphate-forming), EC 4.1.2.13
   D-fructofuranose 1,6-bisphosphate(4-) <-> D-glyceraldehyde 3-phosphate + glycerone phosphate  (intracellular)
   Genes: GFO_0384 or MetaCyc_GI79_384_MONOMER

2. D-glyceraldehyde-3-phosphate aldose-ketose-isomerase, EC 5.3.1.1
   glycerone phosphate <-> D-glyceraldehyde 3-phosphate  (intracellular)
   Genes: GFO_0432 or MetaCyc_GI79_432_MONOMER

3. D-Fructose 1-phosphate D-glyceraldehyde-3-phosphate-lyase, EC 4.1.2.13
   D-glyceraldehyde + glycerone phosphate <-> D-fructofuranose 1-phosphate(2-)  (intracellular)
   Genes: GFO_0384 or MetaCyc_GI79_384_MONOMER

4. ATP:D-fructose-6-phosphate 1-phosphotransferase, EC 2.7.1.11
   H(+) + D-fructofuranose 1,6-bisphosphate(4-) + ADP <-> ATP + beta-D-fructofuranose 6-phosphate(2-)  (intracellular)
   Genes: GFO_1643 or GFO_2131 or GFO_1163 or GFO_3521 or MetaCyc_GI79_1643_MONOMER or MetaCyc_GI79_2131_MONOMER

5. D-Fructose-1,6-bisphosphate 1-phosphohydrolase, EC 3.1.3.11
   H2O + D-fructofuranose 1,6-bisphosphate(4-) <-> beta-D-fructofuranose 6-phosphate(2-) + phosphate  (intracellular)
   Genes: GFO_1163 or GFO_3521 or GFO_1643 or GFO_2131 or MetaCyc_GI79_1163_MONOMER or MetaCyc_GI79_3521_MONOMER

6. ATP:D-fructose 6-phosphotransferase, EC 2.7.1.1, 2.7.1.4
   H(+) + ADP + beta-D-fructofuranose 6-phosphate(2-) <-> beta-D-fructofuranose + ATP  (intracellular)
   Genes: GFO_0012

7. D-Fructose 2-phosphate phosphatase, EC 3.1.3.-
   H2O + beta-D-fructofuranose 2-phosphate(2-) <-> beta-D-fructofuranose + phosphate  (intracellular)
   Genes: GFO_0516 or GFO_1226 or GFO_3394

8. D-mannose-6-phosphate aldose-ketose-isomerase, EC 5.3.1.8
   beta-D-fructofuranose 6-phosphate(2-) <-> D-mannopyranose 6-phosphate(2-)  (intracellular)
   Genes: GFO_1692 or MetaCyc_GI79_1692_MONOMER or MetaCyc_GI79_2205_MONOMER

9. D-mannose 6-phosphate 1,6-phosphomutase, EC 5.4.2.8
   alpha-D-mannose 1-phosphate(2-) <-> D-mannopyranose 6-phosphate(2-)  (intracellular)
   Genes: GFO_2056 or MetaCyc_GI79_1060_MONOMER or MetaCyc_GI79_2056_MONOMER

10. diphosphate:D-fructose-6-phosphate 1-phosphotransferase, EC 2.7.1.90
   H(+) + D-fructofuranose 1,6-bisphosphate(4-) + phosphate <-> diphosphate(3-) + beta-D-fructofuranose 6-phosphate(2-)  (intracellular)
   Genes: GFO_1163 or GFO_1643 or GFO_2131 or GFO_3521

11. GTP:alpha-D-mannose-1-phosphate guanylyltransferase, EC 2.7.7.13
   H(+) + GTP + alpha-D-mannose 1-phosphate(2-) <-> diphosphate(3-) + GDP-alpha-D-mannose  (intracellular)
   Genes: GFO_2884 or MetaCyc_GI79_2884_MONOMER

12. GDPmannose:mannan 1,4-beta-D-mannosyltransferase, EC 2.4.1.-
   GDP(2-) + 1,4-beta-D-Mannan <-> 1,4-beta-D-Mannan + GDP-alpha-D-mannose  (intracellular)
   Genes: GFO_0560 or GFO_0561 or GFO_0562 or GFO_0564 or GFO_0576 or GFO_2030 or GFO_2279 or GFO_2701 or GFO_2879 or GFO_3284 or GFO_3613

13. GDP-mannose 4,6-hydro-lyase (GDP-4-dehydro-6-deoxy-D-mannose-forming), EC 4.2.1.47
   H2O + GDP-4-dehydro-6-deoxy-alpha-D-mannose(2-) <-> GDP-alpha-D-mannose  (intracellular)
   Genes: GFO_0553 or MetaCyc_GI79_553_MONOMER

14. R00887, EC 2.4.1.-
   mannan + GDP-alpha-D-mannose <-> mannan + GDP(2-)  (intracellular)
   Genes: GFO_0560 or GFO_0561 or GFO_0562 or GFO_0564 or GFO_0576 or GFO_2030 or GFO_2279 or GFO_2701 or GFO_2879 or GFO_3284 or GFO_3613

15. GDP:D-mannose-1-phosphate guanylyltransferase, EC 2.7.7.22
   H(+) + GDP-alpha-D-mannose + phosphate <-> H(+) + GDP(2-) + alpha-D-mannose 1-phosphate(2-)  (intracellular)
   Genes: GFO_2884 or MetaCyc_GI79_2884_MONOMER

16. GDP-D-mannose:NAD+ 6-oxidoreductase, EC 1.1.1.132
   H2O + 2 NAD(+) + GDP-alpha-D-mannose <-> 3 H(+) + 2 NADH(2-) + GDP-D-mannuronate  (intracellular)
   Genes: MetaCyc_GI79_2039_MONOMER

17. GDP-L-fucose:NADP+ 4-oxidoreductase (3,5-epimerizing), EC 1.1.1.271
   H(+) + GDP-4-dehydro-6-deoxy-alpha-D-mannose(2-) + NADPH <-> GDP-beta-L-fucose(2-) + NADP(+)  (intracellular)
   Genes: GFO_0556 or MetaCyc_GI79_556_MONOMER

18. R03234, EC 1.1.1.-
   H(+) + NADPH + L-sorbose 1-phosphate <-> D-glucitol 6-phosphate + NADP(+)  (intracellular)
   Genes: GFO_0977 or GFO_0981 or GFO_1709 or GFO_2687 or GFO_3408

19. R02438
   L-rhamnofuranose <-> L-rhamnopyranose  (intracellular)